One subsystem of Mergem of draft translated to metanetx (mergem v1.1.0) (natJimenez/eukaryo_methods), a genome-scale metabolic model of an organism or community that the file does not name: 6 reactions and 820 genes (part 2 of 3).
The model file names no subsystems; reactions are grouped by the subsystem or pathway that their identifiers have in BiGG, VMH, KEGG or MetaCyc, so a group may be only a fragment of its pathway.

(continued) gp_EGV__NINE____SEVEN____FIVE____FOUR____THREE______FOUR____SIX______ONE__ or gp_EGW__ZERO____FOUR____FIVE____FOUR____ONE______FOUR____SIX______ONE__ or gp_EGV__NINE____EIGHT____ONE____SIX____THREE______FOUR____SIX______ONE__ or gp_EGW__ONE____THREE____THREE____SIX____THREE______FOUR____SIX______ONE__ or gp_EGV__NINE____NINE____FOUR____THREE____FOUR______FOUR____SIX______ONE__ or gp_EGV__NINE____THREE____FIVE____ONE____FOUR______FOUR____SIX______ONE__ or gp_EGV__NINE____SEVEN____THREE____FIVE____SIX______FOUR____SIX______ONE__ or gp_EGW__ZERO____SIX____THREE____EIGHT____TWO______FOUR____SIX______ONE__ or gp_EGW__ZERO____NINE____EIGHT____NINE____SIX______FOUR____SIX______ONE__ or gp_EGV__NINE____THREE____FIVE____NINE____TWO______FOUR____SIX______ONE__ or gp_EGW__ZERO____ZERO____ONE____FOUR____ZERO______FOUR____SIX______ONE__ or gp_EGW__ZERO____SEVEN____ONE____EIGHT____FOUR______FOUR____SIX______ONE__ or gp_EGW__ONE____ZERO____TWO____THREE____SIX______FOUR____SIX______ONE__ or gp_EGW__ZERO____EIGHT____FIVE____THREE____THREE______FOUR____SIX______ONE__ or gp_EGV__NINE____THREE____TWO____EIGHT____ONE______FOUR____SIX______ONE__ or gp_EGW__ZERO____ONE____ONE____EIGHT____SIX______FOUR____SIX______ONE__ or gp_EGV__NINE____ONE____SEVEN____EIGHT____EIGHT______FOUR____SIX______ONE__ or gp_EGW__ONE____ZERO____ONE____EIGHT____TWO______FOUR____SIX______ONE__ or gp_EGV__NINE____TWO____ONE____FIVE____SIX______FOUR____SIX______ONE__ or gp_EGW__ZERO____TWO____NINE____ZERO____FOUR______FOUR____SIX______ONE__ or gp_EGW__ZERO____TWO____TWO____ZERO____FIVE______FOUR____SIX______ONE__ or gp_EGV__NINE____FOUR____EIGHT____FIVE____SIX______FOUR____SIX______ONE__ or gp_EGV__NINE____SEVEN____TWO____NINE____NINE______FOUR____SIX______ONE__ or gp_EGV__NINE____FIVE____NINE____NINE____SIX______FOUR____SIX______ONE__ or gp_EGW__ZERO____FOUR____EIGHT____FIVE____THREE______FOUR____SIX______ONE__ or gp_EGV__NINE____FOUR____SIX____THREE____ONE______FOUR____SIX______ONE__ or gp_EGW__ZERO____EIGHT____NINE____ONE____THREE______FOUR____SIX______ONE__ or gp_EGW__ZERO____THREE____FIVE____THREE____ZERO______FOUR____SIX______ONE__ or gp_EGV__NINE____EIGHT____THREE____NINE____EIGHT______FOUR____SIX______ONE__ or gp_EGV__NINE____EIGHT____SIX____TWO____EIGHT______FOUR____SIX______ONE__ or gp_EGW__ONE____FOUR____FIVE____FOUR____NINE______FOUR____SIX______ONE__ or gp_EGW__ZERO____FIVE____FOUR____TWO____FOUR______FOUR____SIX______ONE__ or gp_EGV__NINE____EIGHT____SIX____TWO____FIVE______FOUR____SIX______ONE__ or gp_EGV__NINE____ONE____SIX____SEVEN____NINE______FOUR____SIX______ONE__ or gp_EGV__NINE____SEVEN____THREE____NINE____ONE______FOUR____SIX______ONE__ or gp_EGV__NINE____SIX____ONE____EIGHT____THREE______FOUR____SIX______ONE__ or gp_EGW__ZERO____FOUR____TWO____ONE____FOUR______FOUR____SIX______ONE__ or gp_EGW__ZERO____SEVEN____TWO____ZERO____EIGHT______FOUR____SIX______ONE__ or gp_EGV__NINE____SEVEN____TWO____EIGHT____NINE______FOUR____SIX______ONE__ or gp_EGV__NINE____SIX____TWO____EIGHT____EIGHT______FOUR____SIX______ONE__ or gp_EGW__ZERO____TWO____FIVE____THREE____TWO______FOUR____SIX______ONE__ or gp_EGV__NINE____ONE____SEVEN____SEVEN____THREE______FOUR____SIX______ONE__ or gp_EGV__NINE____FIVE____TWO____SIX____THREE______FOUR____SIX______ONE__ or gp_EGV__NINE____SIX____SIX____FIVE____ZERO______FOUR____SIX______ONE__ or gp_EGW__ONE____ONE____FOUR____THREE____NINE______FOUR____SIX______ONE__ or gp_EGW__ZERO____FOUR____SIX____FIVE____FIVE______FOUR____SIX______ONE__ or gp_EGV__NINE____SIX____SIX____THREE____EIGHT______FOUR____SIX______ONE__ or gp_EGV__NINE____NINE____ZERO____EIGHT____TWO______FOUR____SIX______ONE__ or gp_EGW__ZERO____SEVEN____TWO____ZERO____NINE______FOUR____SIX______ONE__ or gp_EGW__ONE____THREE____FOUR____NINE____FOUR______FOUR____SIX______ONE__ or gp_EGW__ZERO____SEVEN____FIVE____TWO____SEVEN______FOUR____SIX______ONE__ or gp_EGW__ZERO____ZERO____ZERO____FOUR____EIGHT______FOUR____SIX______ONE__ or gp_EGW__ONE____ZERO____FIVE____SEVEN____FIVE______FOUR____SIX______ONE__ or gp_EGW__ZERO____ONE____FIVE____ZERO____TWO______FOUR____SIX______ONE__ or gp_EGV__NINE____FIVE____SIX____FIVE____SEVEN______FOUR____SIX______ONE__ or gp_EGW__ZERO____TWO____NINE____SIX____THREE______FOUR____SIX______ONE__ or gp_EGW__ZERO____EIGHT____THREE____TWO____SIX______FOUR____SIX______ONE__ or gp_EGW__ONE____TWO____FOUR____NINE____ZERO______FOUR____SIX______ONE__ or gp_EGW__ONE____ZERO____SEVEN____ONE____ZERO______FOUR____SIX______ONE__ or gp_EGW__ZERO____EIGHT____FIVE____TWO____FOUR______FOUR____SIX______ONE__ or gp_EGW__ZERO____NINE____SEVEN____FIVE____SEVEN______FOUR____SIX______ONE__ or gp_EGW__ZERO____NINE____ONE____ZERO____EIGHT______FOUR____SIX______ONE__ or gp_EGW__ZERO____FOUR____SEVEN____NINE____EIGHT______FOUR____SIX______ONE__ or gp_EGV__NINE____FIVE____ZERO____ZERO____SIX______FOUR____SIX______ONE__ or gp_EGW__ZERO____FOUR____TWO____FOUR____SEVEN______FOUR____SIX______ONE__ or gp_EGW__ONE____ONE____SIX____ONE____EIGHT______FOUR____SIX______ONE__ or gp_EGW__ONE____ZERO____THREE____ZERO____ONE______FOUR____SIX______ONE__ or gp_EGW__ZERO____FIVE____EIGHT____ZERO____TWO______FOUR____SIX______ONE__ or gp_EGV__NINE____THREE____TWO____SEVEN____EIGHT______FOUR____SIX______ONE__ or gp_EGV__NINE____TWO____ONE____ZERO____FOUR______FOUR____SIX______ONE__ or gp_EGV__NINE____SEVEN____SEVEN____NINE____EIGHT______FOUR____SIX______ONE__ or gp_EGW__ZERO____ZERO____ZERO____FOUR____NINE______FOUR____SIX______ONE__ or gp_EGV__NINE____EIGHT____THREE____THREE____NINE______FOUR____SIX______ONE__ or gp_EGV__NINE____FIVE____TWO____NINE____SEVEN______FOUR____SIX______ONE__ or gp_EGW__ZERO____SEVEN____TWO____FIVE____FIVE______FOUR____SIX______ONE__ or gp_EGV__NINE____FOUR____ZERO____SIX____FOUR______FOUR____SIX______ONE__ or gp_EGV__NINE____ONE____EIGHT____TWO____EIGHT______FOUR____SIX______ONE__ or gp_EGW__ONE____THREE____FOUR____ZERO____EIGHT______FOUR____SIX______ONE__ or gp_EGV__NINE____ONE____TWO____FIVE____EIGHT______FOUR____SIX______ONE__ or gp_EGW__ZERO____SIX____THREE____NINE____NINE______FOUR____SIX______ONE__ or gp_EGV__NINE____ONE____EIGHT____EIGHT____FIVE______FOUR____SIX______ONE__ or gp_EGV__NINE____ONE____THREE____THREE____FIVE______FOUR____SIX______ONE__ or gp_EGV__NINE____SIX____ZERO____TWO____ONE______FOUR____SIX______ONE__ or gp_EGW__ZERO____SIX____NINE____TWO____FOUR______FOUR____SIX______ONE__ or gp_EGW__ZERO____THREE____ZERO____SEVEN____SEVEN______FOUR____SIX______ONE__ or gp_EGW__ZERO____SEVEN____FIVE____SIX____ONE______FOUR____SIX______ONE__ or gp_EGV__NINE____EIGHT____EIGHT____SIX____NINE______FOUR____SIX______ONE__ or gp_EGW__ZERO____EIGHT____FIVE____THREE____SEVEN______FOUR____SIX______ONE__ or gp_EGW__ZERO____THREE____ZERO____SIX____THREE______FOUR____SIX______ONE__ or gp_EGV__NINE____THREE____FOUR____ZERO____ONE______FOUR____SIX______ONE__ or gp_EGV__NINE____FIVE____EIGHT____ZERO____ZERO______FOUR____SIX______ONE__ or gp_EGW__ZERO____THREE____FIVE____NINE____SEVEN______FOUR____SIX______ONE__ or gp_EGW__ZERO____EIGHT____ZERO____FOUR____THREE______FOUR____SIX______ONE__ or gp_EGV__NINE____SEVEN____EIGHT____SEVEN____SEVEN______FOUR____SIX______ONE__ or gp_EGW__ZERO____TWO____TWO____EIGHT____ZERO______FOUR____SIX______ONE__ or gp_EGW__ONE____ONE____TWO____THREE____NINE______FOUR____SIX______ONE__ or gp_EGW__ZERO____EIGHT____EIGHT____THREE____SIX______FOUR____SIX______ONE__ or gp_EGW__ZERO____FIVE____THREE____FOUR____THREE______FOUR____SIX______ONE__ or gp_EGW__ONE____TWO____THREE____EIGHT____FOUR______FOUR____SIX______ONE__ or gp_EGV__NINE____ONE____EIGHT____THREE____ONE______FOUR____SIX______ONE__ or gp_EGV__NINE____SIX____FOUR____TWO____EIGHT______FOUR____SIX______ONE__ or gp_EGV__NINE____FOUR____SEVEN____NINE____ONE______FOUR____SIX______ONE__ or gp_EGW__ONE____ONE____ZERO____SEVEN____FOUR______FOUR____SIX______ONE__ or gp_EGV__NINE____FIVE____ONE____ZERO____FIVE______FOUR____SIX______ONE__ or gp_EGV__NINE____SIX____NINE____TWO____ZERO______FOUR____SIX______ONE__ or gp_EGW__ZERO____FIVE____FIVE____THREE____ZERO______FOUR____SIX______ONE__ or gp_EGV__NINE____SIX____TWO____FOUR____TWO______FOUR____SIX______ONE__ or gp_EGW__ONE____ZERO____NINE____EIGHT____ZERO______FOUR____SIX______ONE__ or gp_EGV__NINE____SEVEN____FIVE____EIGHT____THREE______FOUR____SIX______ONE__ or gp_EGW__ONE____FOUR____THREE____TWO____NINE______FOUR____SIX______ONE__ or gp_EGW__ZERO____THREE____SEVEN____NINE____ZERO______FOUR____SIX______ONE__ or gp_EGW__ZERO____NINE____THREE____TWO____NINE______FOUR____SIX______ONE__ or gp_EGV__NINE____FIVE____TWO____SEVEN____EIGHT______FOUR____SIX______ONE__ or gp_EGV__NINE____FOUR____EIGHT____EIGHT____SEVEN______FOUR____SIX______ONE__ or gp_EGW__ONE____FOUR____FIVE____SEVEN____ZERO______FOUR____SIX______ONE__ or gp_EGW__ZERO____SIX____FOUR____EIGHT____EIGHT______FOUR____SIX______ONE__ or gp_EGV__NINE____ONE____TWO____SEVEN____FOUR______FOUR____SIX______ONE__ or gp_EGW__ONE____ZERO____THREE____FOUR____TWO______FOUR____SIX______ONE__ or gp_EGW__ZERO____THREE____ONE____NINE____THREE______FOUR____SIX______ONE__ or gp_EGW__ZERO____NINE____EIGHT____EIGHT____THREE______FOUR____SIX______ONE__ or gp_EGW__ONE____TWO____SEVEN____TWO____THREE______FOUR____SIX______ONE__ or gp_EGW__ZERO____SIX____THREE____EIGHT____THREE______FOUR____SIX______ONE__ or gp_EGV__NINE____THREE____EIGHT____EIGHT____ZERO______FOUR____SIX______ONE__ or gp_EGV__NINE____ONE____NINE____SEVEN____FIVE______FOUR____SIX______ONE__ or gp_EGV__NINE____FIVE____SIX____SIX____NINE______FOUR____SIX______ONE__ or gp_EGW__ONE____TWO____EIGHT____FOUR____FIVE______FOUR____SIX______ONE__ or gp_EGW__ONE____FIVE____ONE____ONE____EIGHT______FOUR____SIX______ONE__ or gp_EGV__NINE____SEVEN____FIVE____TWO____THREE______FOUR____SIX______ONE__ or gp_EGW__ZERO____ONE____NINE____FIVE____EIGHT______FOUR____SIX______ONE__ or gp_EGV__NINE____NINE____EIGHT____SEVEN____FOUR______FOUR____SIX______ONE__ or gp_EGW__ZERO____FIVE____SEVEN____TWO____SEVEN______FOUR____SIX______ONE__ or gp_EGW__ZERO____SIX____TWO____TWO____FOUR______FOUR____SIX______ONE__ or gp_EGW__ONE____TWO____SEVEN____EIGHT____ONE______FOUR____SIX______ONE__ or gp_EGV__NINE____TWO____NINE____EIGHT____TWO______FOUR____SIX______ONE__ or gp_EGW__ZERO____ZERO____TWO____THREE____ONE______FOUR____SIX______ONE__ or gp_EGW__ZERO____FOUR____SIX____TWO____EIGHT______FOUR____SIX______ONE__ or gp_EGV__NINE____ONE____EIGHT____TWO____SEVEN______FOUR____SIX______ONE__ or gp_EGW__ONE____THREE____SIX____NINE____ZERO______FOUR____SIX______ONE__ or gp_EGV__NINE____THREE____TWO____FOUR____FOUR______FOUR____SIX______ONE__ or gp_EGV__NINE____SEVEN____TWO____TWO____NINE______FOUR____SIX______ONE__ or gp_EGW__ONE____TWO____TWO____ONE____ONE______FOUR____SIX______ONE__ or gp_EGW__ZERO____ONE____THREE____TWO____EIGHT______FOUR____SIX______ONE__ or gp_EGV__NINE____SIX____ZERO____ZERO____SIX______FOUR____SIX______ONE__ or gp_EGV__NINE____FIVE____NINE____ONE____EIGHT______FOUR____SIX______ONE__ or gp_EGV__NINE____SIX____ONE____SEVEN____EIGHT______FOUR____SIX______ONE__ or gp_EGW__ONE____TWO____SIX____ZERO____NINE______FOUR____SIX______ONE__ or gp_EGV__NINE____EIGHT____FIVE____FOUR____THREE______FOUR____SIX______ONE__ or gp_EGV__NINE____THREE____EIGHT____SIX____ZERO______FOUR____SIX______ONE__ or gp_EGW__ZERO____SEVEN____FIVE____SIX____ZERO______FOUR____SIX______ONE__ or gp_EGW__ZERO____THREE____NINE____FOUR____EIGHT______FOUR____SIX______ONE__ or gp_EGV__NINE____NINE____THREE____FOUR____EIGHT______FOUR____SIX______ONE__ or gp_EGV__NINE____EIGHT____THREE____SIX____TWO______FOUR____SIX______ONE__ or gp_EGV__NINE____SEVEN____NINE____ZERO____THREE______FOUR____SIX______ONE__ or gp_EGW__ZERO____ZERO____EIGHT____ONE____TWO______FOUR____SIX______ONE__ or gp_EGW__ZERO____EIGHT____ONE____NINE____SEVEN______FOUR____SIX______ONE__ or gp_EGW__ONE____THREE____FOUR____NINE____TWO______FOUR____SIX______ONE__ or gp_EGW__ONE____TWO____FIVE____ONE____FOUR______FOUR____SIX______ONE__ or gp_EGW__ONE____TWO____NINE____NINE____TWO______FOUR____SIX______ONE__ or gp_EGV__NINE____NINE____FOUR____EIGHT____NINE______FOUR____SIX______ONE__ or gp_EGW__ONE____FOUR____SIX____EIGHT____FIVE______FOUR____SIX______ONE__ or gp_EGW__ZERO____EIGHT____TWO____SEVEN____FOUR______FOUR____SIX______ONE__ or gp_EGV__NINE____NINE____EIGHT____SIX____TWO______FOUR____SIX______ONE__ or gp_EGW__ONE____ONE____FIVE____TWO____EIGHT______FOUR____SIX______ONE__ or gp_EGW__ZERO____SIX____NINE____THREE____NINE______FOUR____SIX______ONE__ or gp_EGW__ONE____ZERO____ZERO____SEVEN____FOUR______FOUR____SIX______ONE__ or gp_EGW__ZERO____EIGHT____EIGHT____EIGHT____SEVEN______FOUR____SIX______ONE__ or gp_EGW__ZERO____SIX____SIX____SEVEN____ZERO______FOUR____SIX______ONE__ or gp_EGW__ZERO____FIVE____EIGHT____SEVEN____ZERO______FOUR____SIX______ONE__ or gp_EGW__ZERO____TWO____TWO____EIGHT____SIX______FOUR____SIX______ONE__ or gp_EGW__ZERO____SEVEN____SIX____FIVE____SEVEN______FOUR____SIX______ONE__ or gp_EGV__NINE____FIVE____ZERO____ZERO____FIVE______FOUR____SIX______ONE__ or gp_EGW__ONE____ONE____EIGHT____TWO____ZERO______FOUR____SIX______ONE__ or gp_EGW__ONE____THREE____EIGHT____SIX____FIVE______FOUR____SIX______ONE__ or gp_EGV__NINE____SEVEN____ZERO____ONE____THREE______FOUR____SIX______ONE__ or gp_EGW__ZERO____ONE____SEVEN____FIVE____NINE______FOUR____SIX______ONE__ or gp_EGW__ONE____ONE____FIVE____ZERO____SIX______FOUR____SIX______ONE__ or gp_EGW__ONE____ZERO____ZERO____TWO____TWO______FOUR____SIX______ONE__ or gp_EGV__NINE____FIVE____SEVEN____ZERO____SEVEN______FOUR____SIX______ONE__ or gp_EGW__ONE____FOUR____SEVEN____EIGHT____NINE______FOUR____SIX______ONE__ or gp_EGW__ZERO____SIX____EIGHT____FOUR____TWO______FOUR____SIX______ONE__ or gp_EGW__ONE____ZERO____SEVEN____SIX____SEVEN______FOUR____SIX______ONE__ or gp_EGW__ZERO____ONE____FOUR____THREE____FOUR______FOUR____SIX______ONE__ or gp_EGV__NINE____NINE____TWO____FIVE____FIVE______FOUR____SIX______ONE__ or gp_EGW__ZERO____EIGHT____SIX____FOUR____ONE______FOUR____SIX______ONE__ or gp_EGV__NINE____ONE____SEVEN____ZERO____TWO______FOUR____SIX______ONE__ or gp_EGV__NINE____NINE____FOUR____EIGHT____ONE______FOUR____SIX______ONE__ or gp_EGW__ZERO____THREE____NINE____EIGHT____FIVE______FOUR____SIX______ONE__ or gp_EGW__ONE____ZERO____EIGHT____FIVE____SEVEN______FOUR____SIX______ONE__ or gp_EGV__NINE____FIVE____SIX____TWO____FIVE______FOUR____SIX______ONE__ or gp_EGV__NINE____FIVE____EIGHT____THREE____ONE______FOUR____SIX______ONE__ or gp_EGW__ZERO____EIGHT____ONE____ZERO____NINE______FOUR____SIX______ONE__ or gp_EGW__ZERO____EIGHT____FOUR____NINE____SEVEN______FOUR____SIX______ONE__ or gp_EGV__NINE____THREE____TWO____ZERO____SEVEN______FOUR____SIX______ONE__ or gp_EGW__ZERO____EIGHT____THREE____ZERO____EIGHT______FOUR____SIX______ONE__ or gp_EGV__NINE____TWO____NINE____NINE____THREE______FOUR____SIX______ONE__ or gp_EGV__NINE____FIVE____THREE____ONE____SEVEN______FOUR____SIX______ONE__ or gp_EGW__ZERO____FIVE____SIX____THREE____NINE______FOUR____SIX______ONE__ or gp_EGW__ZERO____NINE____ONE____TWO____EIGHT______FOUR____SIX______ONE__ or gp_EGV__NINE____THREE____SIX____TWO____ZERO______FOUR____SIX______ONE__ or gp_EGW__ZERO____SEVEN____EIGHT____FIVE____EIGHT______FOUR____SIX______ONE__ or gp_EGW__ZERO____EIGHT____FOUR____THREE____FIVE______FOUR____SIX______ONE__ or gp_EGW__ZERO____SIX____THREE____TWO____FOUR______FOUR____SIX______ONE__ or gp_EGV__NINE____ONE____TWO____TWO____ZERO______FOUR____SIX______ONE__ or gp_EGV__NINE____THREE____TWO____ZERO____SIX______FOUR____SIX______ONE__ or gp_EGV__NINE____FIVE____SEVEN____NINE____SEVEN______FOUR____SIX______ONE__ or gp_EGW__ONE____FIVE____TWO____NINE____SIX______FOUR____SIX______ONE__ or gp_EGW__ZERO____SEVEN____TWO____EIGHT____ONE______FOUR____SIX______ONE__ or gp_EGW__ONE____FIVE____THREE____SEVEN____ONE______FOUR____SIX______ONE__ or gp_EGV__NINE____FIVE____SEVEN____FIVE____ONE______FOUR____SIX______ONE__ or gp_EGW__ONE____ZERO____EIGHT____FIVE____EIGHT______FOUR____SIX______ONE__ or gp_EGW__ZERO____TWO____TWO____ZERO____ZERO______FOUR____SIX______ONE__ or gp_EGV__NINE____SIX____FIVE____EIGHT____ONE______FOUR____SIX______ONE__ or gp_EGW__ZERO____TWO____FIVE____ONE____FIVE______FOUR____SIX______ONE__ or gp_EGW__ONE____ZERO____SEVEN____ONE____EIGHT______FOUR____SIX______ONE__ or gp_EGV__NINE____TWO____SIX____SIX____FIVE______FOUR____SIX______ONE__ or gp_EGW__ZERO____ZERO____SIX____NINE____FOUR______FOUR____SIX______ONE__ or gp_EGV__NINE____SIX____FOUR____FIVE____FIVE______FOUR____SIX______ONE__ or gp_EGV__NINE____SEVEN____EIGHT____SIX____ONE______FOUR____SIX______ONE__ or gp_EGW__ONE____TWO____THREE____NINE____FIVE______FOUR____SIX______ONE__ or gp_EGV__NINE____SIX____SEVEN____EIGHT____EIGHT______FOUR____SIX______ONE__ or gp_EGV__NINE____EIGHT____ZERO____ONE____FIVE______FOUR____SIX______ONE__ or gp_EGW__ZERO____FIVE____EIGHT____EIGHT____ONE______FOUR____SIX______ONE__ or gp_EGV__NINE____SIX____FIVE____EIGHT____FOUR______FOUR____SIX______ONE__ or gp_EGW__ZERO____ONE____THREE____FOUR____FOUR______FOUR____SIX______ONE__ or gp_EGW__ONE____ONE____FOUR____THREE____ZERO______FOUR____SIX______ONE__ or gp_EGW__ZERO____ZERO____SIX____EIGHT____THREE______FOUR____SIX______ONE__ or gp_EGV__NINE____SIX____TWO____TWO____THREE______FOUR____SIX______ONE__ or gp_EGV__NINE____FIVE____TWO____NINE____EIGHT______FOUR____SIX______ONE__ or gp_EGW__ZERO____FOUR____SEVEN____FIVE____FOUR______FOUR____SIX______ONE__ or gp_EGW__ONE____FOUR____FOUR____ONE____ZERO______FOUR____SIX______ONE__ or gp_EGW__ONE____THREE____ZERO____THREE____EIGHT______FOUR____SIX______ONE__ or gp_EGW__ONE____FIVE____TWO____FIVE____FOUR______FOUR____SIX______ONE__ or gp_EGV__NINE____EIGHT____FOUR____THREE____ONE______FOUR____SIX______ONE__ or gp_EGW__ZERO____SIX____EIGHT____SEVEN____ZERO______FOUR____SIX______ONE__ or gp_EGW__ZERO____THREE____ZERO____NINE____TWO______FOUR____SIX______ONE__ or gp_EGW__ZERO____FOUR____NINE____EIGHT____ZERO______FOUR____SIX______ONE__ or gp_EGV__NINE____THREE____EIGHT____ONE____NINE______FOUR____SIX______ONE__ or gp_EGV__NINE____ONE____EIGHT____EIGHT____THREE______FOUR____SIX______ONE__ or gp_EGV__NINE____EIGHT____ZERO____ZERO____FOUR______FOUR____SIX______ONE__ or gp_EGW__ZERO____FOUR____ONE____THREE____NINE______FOUR____SIX______ONE__ or gp_EGW__ZERO____SEVEN____FOUR____SIX____EIGHT______FOUR____SIX______ONE__ or gp_EGV__NINE____SIX____THREE____FIVE____TWO______FOUR____SIX______ONE__ or gp_EGW__ONE____TWO____THREE____TWO____ZERO______FOUR____SIX______ONE__ or gp_EGW__ONE____FOUR____FIVE____SIX____ZERO______FOUR____SIX______ONE__ or gp_EGW__ZERO____EIGHT____FOUR____EIGHT____ZERO______FOUR____SIX______ONE__ or gp_EGW__ZERO____SEVEN____SIX____FOUR____FIVE______FOUR____SIX______ONE__ or gp_EGW__ZERO____SEVEN____SEVEN____THREE____ONE______FOUR____SIX______ONE__ or gp_EGV__NINE____FOUR____SIX____ONE____THREE______FOUR____SIX______ONE__ or gp_EGV__NINE____ONE____ONE____FIVE____ZERO______FOUR____SIX______ONE__ or gp_EGW__ONE____FOUR____TWO____SEVEN____ONE______FOUR____SIX______ONE__ or gp_EGW__ZERO____EIGHT____SIX____FOUR____TWO______FOUR____SIX______ONE__ or gp_EGV__NINE____SIX____NINE____FOUR____FIVE______FOUR____SIX______ONE__ or gp_EGV__NINE____FOUR____EIGHT____EIGHT____FIVE______FOUR____SIX______ONE__ or gp_EGV__NINE____FIVE____THREE____FIVE____FOUR______FOUR____SIX______ONE__ or gp_EGW__ZERO____FOUR____SIX____THREE____ZERO______FOUR____SIX______ONE__ or gp_EGW__ZERO____SIX____SEVEN____NINE____THREE______FOUR____SIX______ONE__ or gp_EGW__ZERO____SIX____ZERO____FOUR____NINE______FOUR____SIX______ONE__ or gp_EGW__ONE____TWO____NINE____SIX____TWO______FOUR____SIX______ONE__ or gp_EGW__ONE____ZERO____THREE____NINE____NINE______FOUR____SIX______ONE__ or gp_EGW__ONE____THREE____THREE____ZERO____SIX______FOUR____SIX______ONE__ or gp_EGV__NINE____FOUR____EIGHT____NINE____TWO______FOUR____SIX______ONE__ or gp_EGW__ZERO____NINE____ONE____ONE____ZERO______FOUR____SIX______ONE__ or gp_EGW__ONE____ONE____ONE____THREE____FOUR______FOUR____SIX______ONE__ or gp_EGW__ONE____ONE____EIGHT____NINE____EIGHT______FOUR____SIX______ONE__ or gp_EGW__ZERO____ZERO____SEVEN____SEVEN____NINE______FOUR____SIX______ONE__ or gp_EGV__NINE____SEVEN____FOUR____NINE____SEVEN______FOUR____SIX______ONE__ or gp_EGV__NINE____SIX____EIGHT____SEVEN____FIVE______FOUR____SIX______ONE__ or gp_EGW__ZERO____NINE____FIVE____ONE____FOUR______FOUR____SIX______ONE__ or gp_EGW__ONE____TWO____FIVE____TWO____TWO______FOUR____SIX______ONE__ or gp_EGW__ZERO____TWO____FOUR____NINE____EIGHT______FOUR____SIX______ONE__ or gp_EGW__ONE____THREE____ZERO____FOUR____SIX______FOUR____SIX______ONE__ or gp_EGV__NINE____SIX____FOUR____SEVEN____ONE______FOUR____SIX______ONE__ or gp_EGW__ZERO____EIGHT____FIVE____TWO____THREE______FOUR____SIX______ONE__ or gp_EGW__ZERO____SEVEN____TWO____SIX____ZERO______FOUR____SIX______ONE__ or gp_EGW__ONE____ONE____ZERO____EIGHT____THREE______FOUR____SIX______ONE__ or gp_EGV__NINE____FOUR____EIGHT____EIGHT____EIGHT______FOUR____SIX______ONE__ or gp_EGW__ZERO____TWO____ONE____TWO____THREE______FOUR____SIX______ONE__ or gp_EGV__NINE____FIVE____EIGHT____THREE____NINE______FOUR____SIX______ONE__ or gp_EGW__ZERO____THREE____THREE____SEVEN____TWO______FOUR____SIX______ONE__ or gp_EGW__ONE____TWO____THREE____SEVEN____THREE______FOUR____SIX______ONE__ or gp_EGW__ZERO____THREE____ONE____THREE____FIVE______FOUR____SIX______ONE__ or gp_EGV__NINE____NINE____SIX____NINE____FIVE______FOUR____SIX______ONE__ or gp_EGW__ONE____FOUR____SEVEN____ONE____TWO______FOUR____SIX______ONE__ or gp_EGW__ONE____ONE____FIVE____SEVEN____FIVE______FOUR____SIX______ONE__ or gp_EGV__NINE____TWO____ZERO____FIVE____ZERO______FOUR____SIX______ONE__ or gp_EGW__ONE____FOUR____NINE____FIVE____FOUR______FOUR____SIX______ONE__ or gp_EGW__ZERO____SEVEN____ONE____FIVE____FIVE______FOUR____SIX______ONE__ or gp_EGV__NINE____THREE____SEVEN____EIGHT____FIVE______FOUR____SIX______ONE__ or gp_EGW__ZERO____ONE____TWO____TWO____SEVEN______FOUR____SIX______ONE__ or gp_EGW__ONE____ONE____TWO____ONE____TWO______FOUR____SIX______ONE__ or gp_EGW__ZERO____EIGHT____SEVEN____FOUR____NINE______FOUR____SIX______ONE__ or gp_EGW__ZERO____THREE____FOUR____FOUR____ZERO______FOUR____SIX______ONE__ or gp_EGV__NINE____SIX____SIX____TWO____NINE______FOUR____SIX______ONE__ or gp_EGW__ONE____THREE____FIVE____ONE____THREE______FOUR____SIX______ONE__ or gp_EGW__ZERO____THREE____SEVEN____ONE____SIX______FOUR____SIX______ONE__ or gp_EGV__NINE____NINE____ZERO____FOUR____ONE______FOUR____SIX______ONE__ or gp_EGW__ZERO____EIGHT____SEVEN____FIVE____ONE______FOUR____SIX______ONE__ or gp_EGV__NINE____FIVE____ZERO____SEVEN____THREE______FOUR____SIX______ONE__ or gp_EGW__ZERO____ZERO____TWO____TWO____ZERO______FOUR____SIX______ONE__ or gp_EGW__ONE____FOUR____ZERO____SIX____TWO______FOUR____SIX______ONE__ or gp_EGV__NINE____SIX____FIVE____SIX____ONE______FOUR____SIX______ONE__ or gp_EGV__NINE____SIX____ONE____SEVEN____FOUR______FOUR____SIX______ONE__ or gp_EGW__ONE____THREE____EIGHT____FOUR____THREE______FOUR____SIX______ONE__ or gp_EGV__NINE____TWO____ONE____FOUR____SEVEN______FOUR____SIX______ONE__ or gp_EGW__ZERO____EIGHT____SEVEN____FIVE____TWO______FOUR____SIX______ONE__ or gp_EGV__NINE____THREE____EIGHT____THREE____FIVE______FOUR____SIX______ONE__ or gp_EGV__NINE____EIGHT____ONE____TWO____SIX______FOUR____SIX______ONE__ or gp_EGV__NINE____FOUR____ZERO____TWO____FOUR______FOUR____SIX______ONE__ or gp_EGW__ONE____TWO____SIX____FIVE____FOUR______FOUR____SIX______ONE__ or gp_EGW__ZERO____SEVEN____ONE____FOUR____ONE______FOUR____SIX______ONE__ or gp_EGW__ONE____ONE____FOUR____EIGHT____SIX______FOUR____SIX______ONE__ or gp_EGV__NINE____ONE____FOUR____EIGHT____THREE______FOUR____SIX______ONE__ or gp_EGW__ZERO____THREE____SEVEN____ONE____SEVEN______FOUR____SIX______ONE__ or gp_EGW__ONE____TWO____THREE____SIX____ONE______FOUR____SIX______ONE__ or gp_EGW__ZERO____SIX____SEVEN____TWO____FIVE______FOUR____SIX______ONE__ or gp_EGV__NINE____FIVE____SIX____FIVE____EIGHT______FOUR____SIX______ONE__ or gp_EGW__ONE____TWO____ZERO____FIVE____FIVE______FOUR____SIX______ONE__ or gp_EGW__ONE____ONE____THREE____ZERO____TWO______FOUR____SIX______ONE__ or gp_EGV__NINE____SEVEN____THREE____NINE____SEVEN______FOUR____SIX______ONE__ or gp_EGV__NINE____NINE____ZERO____ONE____FOUR______FOUR____SIX______ONE__ or gp_EGV__NINE____FIVE____SEVEN____TWO____NINE______FOUR____SIX______ONE__ or gp_EGW__ZERO____FIVE____ONE____EIGHT____THREE______FOUR____SIX______ONE__ or gp_EGW__ZERO____ZERO____TWO____NINE____SEVEN______FOUR____SIX______ONE__ or gp_EGW__ONE____ZERO____TWO____TWO____SIX______FOUR____SIX______ONE__ or gp_EGW__ZERO____THREE____FOUR____NINE____TWO______FOUR____SIX______ONE__ or gp_EGW__ZERO____ZERO____FIVE____NINE____EIGHT______FOUR____SIX______ONE__ or gp_EGW__ZERO____SIX____SIX____FOUR____SEVEN______FOUR____SIX______ONE__ or gp_EGV__NINE____SEVEN____ZERO____SIX____ZERO______FOUR____SIX______ONE__ or gp_EGV__NINE____NINE____NINE____SIX____ONE______FOUR____SIX______ONE__ or gp_EGW__ZERO____ONE____ZERO____SIX____EIGHT______FOUR____SIX______ONE__ or gp_EGW__ZERO____SIX____NINE____NINE____TWO______FOUR____SIX______ONE__ or gp_EGW__ONE____ONE____ZERO____EIGHT____FOUR______FOUR____SIX______ONE__ or gp_EGW__ZERO____ONE____FOUR____NINE____FOUR______FOUR____SIX______ONE__ or gp_EGW__ZERO____NINE____TWO____SEVEN____NINE______FOUR____SIX______ONE__ or gp_EGW__ZERO____TWO____TWO____SIX____ZERO______FOUR____SIX______ONE__ or gp_EGW__ZERO____NINE____SEVEN____FOUR____NINE______FOUR____SIX______ONE__ or gp_EGW__ONE____ZERO____ZERO____ONE____EIGHT______FOUR____SIX______ONE__ or gp_EGW__ZERO____THREE____ONE____ONE____ZERO______FOUR____SIX______ONE__ or gp_EGW__ONE____ONE____ONE____ONE____SEVEN______FOUR____SIX______ONE__ or gp_EGW__ZERO____FOUR____NINE____TWO____EIGHT______FOUR____SIX______ONE__ or gp_EGV__NINE____TWO____FIVE____SIX____SIX______FOUR____SIX______ONE__ or gp_EGW__ZERO____NINE____FOUR____SEVEN____ONE______FOUR____SIX______ONE__ or gp_EGV__NINE____EIGHT____SIX____SIX____ONE______FOUR____SIX______ONE__ or gp_EGW__ZERO____NINE____THREE____ONE____FOUR______FOUR____SIX______ONE__ or gp_EGV__NINE____FIVE____SEVEN____EIGHT____EIGHT______FOUR____SIX______ONE__ or gp_EGV__NINE____THREE____EIGHT____NINE____ONE______FOUR____SIX______ONE__ or gp_EGW__ZERO____NINE____TWO____SIX____NINE______FOUR____SIX______ONE__ or gp_EGW__ONE____FIVE____THREE____ZERO____NINE______FOUR____SIX______ONE__ or gp_EGW__ONE____ZERO____FIVE____SEVEN____SIX______FOUR____SIX______ONE__ or gp_EGW__ONE____ZERO____ONE____ZERO____ZERO______FOUR____SIX______ONE__ or gp_EGW__ONE____ONE____SEVEN____NINE____THREE______FOUR____SIX______ONE__ or gp_EGW__ZERO____NINE____FOUR____SIX____FIVE______FOUR____SIX______ONE__ or gp_EGW__ZERO____FOUR____EIGHT____FIVE____ZERO______FOUR____SIX______ONE__ or gp_EGV__NINE____FIVE____TWO____SEVEN____SEVEN______FOUR____SIX______ONE__ or gp_EGW__ONE____TWO____SIX____THREE____NINE______FOUR____SIX______ONE__ or gp_EGV__NINE____TWO____THREE____EIGHT____SIX______FOUR____SIX______ONE__ or gp_EGV__NINE____EIGHT____SIX____TWO____FOUR______FOUR____SIX______ONE__ or gp_EGV__NINE____ONE____EIGHT____SIX____ONE______FOUR____SIX______ONE__ or gp_EGV__NINE____FIVE____SIX____FOUR____ZERO______FOUR____SIX______ONE__ or gp_EGW__ZERO____TWO____SEVEN____SIX____SIX______FOUR____SIX______ONE__ or gp_EGW__ONE____TWO____EIGHT____THREE____ONE______FOUR____SIX______ONE__ or gp_EGV__NINE____THREE____TWO____SEVEN____NINE______FOUR____SIX______ONE__ or gp_EGW__ZERO____FOUR____ONE____SIX____NINE______FOUR____SIX______ONE__ or gp_EGW__ONE____TWO____TWO____EIGHT____TWO______FOUR____SIX______ONE__ or gp_EGW__ONE____ZERO____FOUR____ONE____FOUR______FOUR____SIX______ONE__ or gp_EGV__NINE____THREE____SEVEN____TWO____EIGHT______FOUR____SIX______ONE__ or gp_EGW__ONE____FOUR____ZERO____ONE____SEVEN______FOUR____SIX______ONE__ or gp_EGW__ZERO____SIX____SIX____NINE____FIVE______FOUR____SIX______ONE__ or gp_EGW__ZERO____FIVE____FOUR____NINE____FOUR______FOUR____SIX______ONE__ or gp_EGW__ZERO____FOUR____TWO____SEVEN____EIGHT______FOUR____SIX______ONE__ or gp_EGW__ONE____ZERO____FOUR____ONE____SEVEN______FOUR____SIX______ONE__ or gp_EGV__NINE____ONE____FOUR____ZERO____FOUR______FOUR____SIX______ONE__ or gp_EGW__ONE____ZERO____ZERO____FIVE____THREE______FOUR____SIX______ONE__ or gp_EGW__ZERO____SIX____FIVE____NINE____SIX______FOUR____SIX______ONE__ or gp_EGV__NINE____EIGHT____SEVEN____ZERO____FIVE______FOUR____SIX______ONE__ or gp_EGV__NINE____TWO____SIX____NINE____ONE______FOUR____SIX______ONE__ or gp_EGV__NINE____THREE____NINE____FIVE____THREE______FOUR____SIX______ONE__ or gp_EGV__NINE____TWO____FOUR____EIGHT____TWO______FOUR____SIX______ONE__ or gp_EGW__ONE____FOUR____SIX____ZERO____SIX______FOUR____SIX______ONE__ or gp_EGW__ZERO____SEVEN____TWO____SIX____SEVEN______FOUR____SIX______ONE__ or gp_EGW__ZERO____SEVEN____FIVE____NINE____EIGHT______FOUR____SIX______ONE__ or gp_EGW__ZERO____SIX____SEVEN____NINE____ZERO______FOUR____SIX______ONE__ or gp_EGV__NINE____THREE____ONE____ZERO____FOUR______FOUR____SIX______ONE__ or gp_EGW__ZERO____ONE____FOUR____THREE____FIVE______FOUR____SIX______ONE__ or gp_EGW__ONE____FOUR____THREE____THREE____ZERO______FOUR____SIX______ONE__ or gp_EGW__ONE____FOUR____ZERO____SIX____ONE______FOUR____SIX______ONE__ or gp_EGW__ZERO____TWO____FOUR____THREE____ONE______FOUR____SIX______ONE__ or gp_EGW__ZERO____FOUR____TWO____SEVEN____ZERO______FOUR____SIX______ONE__ or gp_EGW__ZERO____SEVEN____ZERO____SEVEN____EIGHT______FOUR____SIX______ONE__ or gp_EGV__NINE____THREE____ONE____TWO____TWO______FOUR____SIX______ONE__ or gp_EGW__ZERO____ZERO____SEVEN____ONE____TWO______FOUR____SIX______ONE__ or gp_EGW__ZERO____ONE____NINE____EIGHT____FOUR______FOUR____SIX______ONE__ or gp_EGW__ONE____ZERO____FOUR____FIVE____NINE______FOUR____SIX______ONE__ or gp_EGW__ZERO____THREE____SEVEN____EIGHT____EIGHT______FOUR____SIX______ONE__ or gp_EGW__ZERO____FOUR____NINE____NINE____SEVEN______FOUR____SIX______ONE__ or
(continued) gp_EGW__ONE____ZERO____SEVEN____SIX____FOUR______FOUR____SIX______ONE__ or gp_EGW__ZERO____EIGHT____ZERO____THREE____SEVEN______FOUR____SIX______ONE__ or gp_EGV__NINE____NINE____THREE____ONE____SIX______FOUR____SIX______ONE__.
- CDP + a reduced thioredoxin => dCDP + an oxidized thioredoxin + H2O in the cytosol. CDP reductase, encoded by gp_EGW__ZERO____NINE____FIVE____SIX____FIVE______FOUR____SIX______ONE__ or gp_EGW__ZERO____ZERO____ZERO____ONE____FIVE______FOUR____SIX______ONE__ or gp_EGV__NINE____SIX____TWO____NINE____ZERO______FOUR____SIX______ONE__ or gp_EGW__ZERO____NINE____NINE____EIGHT____SEVEN______FOUR____SIX______ONE__.
- dCDP + ATP => dCTP + ADP in the cytosol. dCDP kinase, encoded by gp_EGW__ZERO____FOUR____THREE____SIX____FIVE______FOUR____SIX______ONE__ or gp_EGW__ZERO____SEVEN____SIX____SEVEN____FOUR______FOUR____SIX______ONE__ or gp_EGV__NINE____NINE____SEVEN____FIVE____ONE______FOUR____SIX______ONE__ or gp_EGW__ZERO____EIGHT____TWO____SIX____EIGHT______FOUR____SIX______ONE__ or gp_EGW__ONE____ONE____ZERO____ZERO____NINE______FOUR____SIX______ONE__ or gp_EGW__ZERO____TWO____SIX____SIX____ZERO______FOUR____SIX______ONE__ or gp_EGV__NINE____TWO____ONE____FOUR____TWO______FOUR____SIX______ONE__ or gp_EGW__ZERO____SIX____ZERO____SEVEN____EIGHT______FOUR____SIX______ONE__ or gp_EGW__ZERO____EIGHT____TWO____SIX____SEVEN______FOUR____SIX______ONE__ or gp_EGW__ZERO____FIVE____FOUR____SIX____SEVEN______FOUR____SIX______ONE__ or gp_EGV__NINE____THREE____FIVE____EIGHT____EIGHT______FOUR____SIX______ONE__ or gp_EGW__ZERO____ONE____TWO____FIVE____FIVE______FOUR____SIX______ONE__ or gp_EGV__NINE____FIVE____ZERO____FIVE____TWO______FOUR____SIX______ONE__ or gp_EGW__ONE____ONE____TWO____SIX____ONE______FOUR____SIX______ONE__ or gp_EGW__ZERO____THREE____FOUR____SEVEN____SEVEN______FOUR____SIX______ONE__ or gp_EGW__ONE____THREE____NINE____THREE____THREE______FOUR____SIX______ONE__ or gp_EGV__NINE____EIGHT____EIGHT____FIVE____THREE______FOUR____SIX______ONE__ or gp_EGV__NINE____EIGHT____SEVEN____FOUR____SEVEN______FOUR____SIX______ONE__ or gp_EGW__ZERO____FOUR____FOUR____TWO____FIVE______FOUR____SIX______ONE__ or gp_EGW__ZERO____TWO____ZERO____EIGHT____SEVEN______FOUR____SIX______ONE__.

Subsystem: pyrimidine deoxyribonucleotides de novo biosynthesis IV